One carbon pool by folate in Pseudomonas aeruginosa
Subsystem of Pseudomonas_aeruginosa_M55212_SEED_model (liaochen1988/Source_code_for_Pseudomonas_Metabolomics_Paper), a genome-scale metabolic model of Pseudomonas aeruginosa. It holds 10 reactions and 7 genes.
The model file names no subsystems; reactions are grouped by the subsystem or pathway that their identifiers have in BiGG, VMH, KEGG or MetaCyc, so a group may be only a fragment of its pathway.

1. 5-methyltetrahydrofolate:NADP+ oxidoreductase, EC 1.5.1.20
   NADP + 5-Methyltetrahydrofolate <=> NADPH + H+ + 5-10-Methylenetetrahydrofolate  (cytosol_0)
   Genes: fig|287.6624.peg.464

2. 5,10-methylenetetrahydrofolate:NADP+ oxidoreductase, EC 1.5.1.5
   NADP + 5-10-Methylenetetrahydrofolate <=> NADPH + 5-10-Methenyltetrahydrofolate  (cytosol_0)
   Genes: fig|287.6624.peg.4560 and fig|287.6624.peg.4560

3. 5,10-Methenyltetrahydrofolate 5-hydrolase(decyclizing), EC 3.5.4.9
   H2O + 5-10-Methenyltetrahydrofolate <=> H+ + 10-Formyltetrahydrofolate  (cytosol_0)
   Genes: fig|287.6624.peg.4560 and fig|287.6624.peg.4560

4. rxn03005, EC 2.1.2.2
   2 H+ + Tetrahydrofolate + N-Formyl-GAR <=> H2O + 5-10-Methenyltetrahydrofolate + GAR  (cytosol_0)
   Genes: fig|287.6624.peg.3678

5. S Aminomethyldihydrolipoylprotein 6S tetrahydrofolate aminomethyltransferase ammonia forming, EC 2.1.2.10
   H2O + 5-10-Methenyltetrahydrofolate <=> H+ + 5-Formyltetrahydrofolate  (cytosol_0)
   Genes: fig|287.6624.peg.3678

6. 5-Formyltetrahydrofolate:L-glutamate N-formiminotransferase, EC 2.1.2.5
   L-Glutamate + 5-Formyltetrahydrofolate <=> H+ + Tetrahydrofolate + N-Formyl-L-glutamate  (cytosol_0)
   Genes: fig|287.6624.peg.18

7. 5,6,7,8-Tetrahydrofolate:NADP+ oxidoreductase, EC 1.5.1.3
   NADP + Tetrahydrofolate <=> NADPH + H+ + Dihydrofolate  (cytosol_0)
   Genes: fig|287.6624.peg.1659 or fig|287.6624.peg.381

8. Dihydrofolate:NADP+ oxidoreductase, EC 1.5.1.3
   NADP + Dihydrofolate <=> NADPH + H+ + Folate  (cytosol_0)
   Genes: fig|287.6624.peg.1659 or fig|287.6624.peg.381

9. 5-Formyltetrahydrofolate cyclo-ligase (ADP-forming), EC 6.3.3.2
   ATP + 5-Formyltetrahydrofolate => ADP + Phosphate + 5-10-Methenyltetrahydrofolate  (cytosol_0)
   Genes: fig|287.6624.peg.6657

10. 5-methyltetrahydrofolate:NAD+ oxidoreductase, EC 1.5.1.20
   NAD + 5-Methyltetrahydrofolate <=> NADH + H+ + 5-10-Methylenetetrahydrofolate  (cytosol_0)
   Genes: fig|287.6624.peg.464